One subsystem of 1005999.13 (emmamglass/ProbioticsAndWomensHealth), a genome-scale metabolic model of Leminorella grimontii ATCC 33999 = DSM 5078: 6 reactions and 17 genes.
The model file names no subsystems; reactions are grouped by the subsystem or pathway that their identifiers have in BiGG, VMH, KEGG or MetaCyc, so a group may be only a fragment of its pathway.
The model names genes by KEGG entries, such as pgb:H744_1c1099. These are probably homologs, not this organism's own genes.

1. ammonia:ferricytochrome-c oxidoreductase, EC 1.7.2.2
   6 Cytochrome c3+ + 2 H2O + NH3 <=> Nitrite + 6 Cytochrome c2+ + 7 H+  (cytosol)
   Genes: pgb:H744_1c1099 or cvo:CVOL_0997 or bse:Bsel_1304 or prag:EKN56_20175 or senc:SEET0819_05220 or lri:NCTC12151_03528 or senb:BN855_43540

2. ammonium-hydroxide:NADP+ oxidoreductase, EC 1.7.1.4
   3 NADH + 4 H+ + Nitrite => NH4OH + H2O + 3 NAD  (cytosol)
   Genes: mag:amb3014

3. Hydroxylamine Reductase (Nadh), EC 1.7.1.10, 1.7.99.1
   Hydroxylamine + NADH + 2 H+ => H2O + NAD + NH3  (cytosol)
   Genes: lri:NCTC12151_01383

4. ATP:carbamate phosphotransferase, EC 2.7.2.2
   Carbamate + ATP <=> ADP + Carbamoylphosphate  (cytosol)
   Genes: lri:NCTC12151_02656 or lri:NCTC12151_02657 or lri:NCTC12151_02777 or haxi:HAALTHF_04080n or carc:NY10_818

5. reduced ferredoxin:dinitrogen oxidoreductase (ATP-hydrolysing), EC 1.18.6.1
   N2 + 16 H2O + 16 ATP + 8 Reducedferredoxin <=> 16 ADP + 16 Phosphate + 2 NH3 + 6 H+ + 8 Oxidizedferredoxin + H2  (cytosol)
   Genes: dku:Desku_2205 or tto:Thethe_01584

6. Nitrile aminohydrolase, EC 3.5.5.1, 3.5.5.2, 3.5.5.5
   R-CN + 2 H2O <=> NH3 + Carboxylic acid  (cytosol)
   Genes: pat:Patl_0189

Subsystem: Nitrogen metabolism